# One carbon pool by folate - Enterobacter kobei DSM 13645
KEGG pathway ekb00670
Organism: Enterobacter kobei DSM 13645 (Prokaryotes > Bacteria > Enterobacteria > Enterobacter)
Derived from the reference map by orthology, which does not show that the pathway is active here.
Class: Metabolism > Metabolism of cofactors and vitamins

Betaine biosynthesis, choline => betaine (module M00555, complete in this genome)
1. Choline => Betaine aldehyde. Choline + Acceptor <=> Betaine aldehyde + Reduced acceptor (R01025, EC 1.1.99.1). Catalysed by choline dehydrogenase: BFV64_05625.
2. Betaine aldehyde => Betaine. Betaine aldehyde + NAD+ + H2O <=> Betaine + NADH + 2 H+ (R02565, EC 1.2.1.8). Catalysed by betaine-aldehyde dehydrogenase: BFV64_05630. Alternatively: Betaine aldehyde + NADP+ + H2O <=> Betaine + NADPH + 2 H+ (R02566, EC 1.2.1.8). Catalysed by betaine-aldehyde dehydrogenase: BFV64_05630.

Cysteine biosynthesis, homocysteine + serine => cysteine (module M00338, complete in this genome)
1. L-Serine + L-Homocysteine => L-Cystathionine. L-Serine + L-Homocysteine <=> L-Cystathionine + H2O (R01290, EC 4.2.1.22). Catalysed by cystathionine beta-synthase: BFV64_09535.
2. L-Cystathionine => L-Cysteine. L-Cystathionine + H2O <=> L-Cysteine + Ammonia + 2-Oxobutanoate (R01001, EC 4.4.1.1). Catalysed by cystathionine gamma-lyase: BFV64_09530.

C1-unit interconversion, prokaryotes (module M00140, partly present)
1. Tetrahydrofolate <=> 5,10-Methylenetetrahydrofolate. 5,10-Methylenetetrahydrofolate + Glycine + H2O <=> Tetrahydrofolate + L-Serine (R00945, EC 2.1.2.1). Catalysed by glycine hydroxymethyltransferase: BFV64_16740.
2. 5,10-Methylenetetrahydrofolate <=> 5,10-Methenyltetrahydrofolate. 5,10-Methylenetetrahydrofolate + NADP+ <=> 5,10-Methenyltetrahydrofolate + NADPH (R01220, EC 1.5.1.5). Catalysed by methylenetetrahydrofolate dehydrogenase (NADP+) / methenyltetrahydrofolate cyclohydrolase: BFV64_05355.
3. 5,10-Methenyltetrahydrofolate <=> 10-Formyltetrahydrofolate. 5,10-Methenyltetrahydrofolate + H2O <=> 10-Formyltetrahydrofolate + H+ (R01655, EC 3.5.4.9). Catalysed by methylenetetrahydrofolate dehydrogenase (NADP+) / methenyltetrahydrofolate cyclohydrolase: BFV64_05355.
4. 10-Formyltetrahydrofolate <=> Tetrahydrofolate. Reaction R00943. No gene is listed for this step.

Further reactions
  L-Methionine => S-Adenosyl-L-methionine. Orthophosphate + Diphosphate + S-Adenosyl-L-methionine <=> ATP + L-Methionine + H2O (R00177, EC 2.5.1.6). Catalysed by S-adenosylmethionine synthetase: BFV64_19265.
  5-Methyltetrahydrofolate <=> Tetrahydrofolate. 5-Methyltetrahydrofolate + L-Homocysteine <=> Tetrahydrofolate + L-Methionine (R00946, EC 2.1.1.13). Catalysed by 5-methyltetrahydrofolate--homocysteine methyltransferase: BFV64_01095.
  Tetrahydrofolate <=> 5,10-Methylenetetrahydrofolate. [Protein]-S8-aminomethyldihydrolipoyllysine + Tetrahydrofolate <=> Dihydrolipoylprotein + 5,10-Methylenetetrahydrofolate + Ammonia (R04125, EC 2.1.2.10). Catalysed by glycine cleavage system T protein (aminomethyltransferase): gcvT (BFV64_19045).
  5,10-Methylenetetrahydrofolate <=> Dihydrofolate. dUMP + 5,10-Methylenetetrahydrofolate <=> Dihydrofolate + dTMP (R02101, EC 2.1.1.45). Catalysed by thymidylate synthase: BFV64_18780.
  Dihydrofolate <=> Tetrahydrofolate. Tetrahydrofolate + NAD+ <=> Dihydrofolate + NADH + H+ (R00936, EC 1.5.1.3). Catalysed by dihydrofolate reductase: folA (BFV64_03175); dihydromonapterin reductase / dihydrofolate reductase: BFV64_10240.
  Dihydrofolate <=> Tetrahydrofolate. Tetrahydrofolate + NADP+ <=> Dihydrofolate + NADPH + H+ (R00939, EC 1.5.1.3). Catalysed by dihydrofolate reductase: folA; dihydromonapterin reductase / dihydrofolate reductase: BFV64_10240.
  5,10-Methylenetetrahydrofolate => 5-Methyltetrahydrofolate. 5-Methyltetrahydrofolate + NAD+ <=> 5,10-Methylenetetrahydrofolate + NADH + H+ (R07168, EC 1.5.1.54). Catalysed by methylenetetrahydrofolate reductase (NADH): BFV64_22920.
  5,10-Methenyltetrahydrofolate => Folinic acid. Folinic acid <=> 5,10-Methenyltetrahydrofolate + H2O (R02300, EC 2.1.2.10). Catalysed by glycine cleavage system T protein (aminomethyltransferase): gcvT.
  Folinic acid => 5,10-Methenyltetrahydrofolate. ATP + Folinic acid + H+ <=> ADP + Orthophosphate + 5,10-Methenyltetrahydrofolate (R02301, EC 6.3.3.2). Catalysed by 5-formyltetrahydrofolate cyclo-ligase: BFV64_19080.
  5,10-Methenyltetrahydrofolate => Tetrahydrofolate. 5'-Phosphoribosylglycinamide + 5,10-Methenyltetrahydrofolate + H2O <=> 5'-Phosphoribosyl-N-formylglycinamide + Tetrahydrofolate (R04326, EC 2.1.2.2). Catalysed by phosphoribosylglycinamide formyltransferase 1: BFV64_16405.
  10-Formyltetrahydrofolate => Tetrahydrofolate. 10-Formyltetrahydrofolate + H2O <=> Formate + Tetrahydrofolate (R00944, EC 3.5.1.10). Catalysed by formyltetrahydrofolate deformylase: BFV64_12950.
  10-Formyltetrahydrofolate <=> Tetrahydrofolate. 10-Formyltetrahydrofolate + 5'-Phosphoribosylglycinamide <=> Tetrahydrofolate + 5'-Phosphoribosyl-N-formylglycinamide (R04325, EC 2.1.2.2). Catalysed by phosphoribosylglycinamide formyltransferase 1: BFV64_16405.
  10-Formyltetrahydrofolate <=> Tetrahydrofolate. 10-Formyltetrahydrofolate + 1-(5'-Phosphoribosyl)-5-amino-4-imidazolecarboxamide <=> Tetrahydrofolate + 1-(5'-Phosphoribosyl)-5-formamido-4-imidazolecarboxamide (R04560, EC 2.1.2.3). Catalysed by phosphoribosylaminoimidazolecarboxamide formyltransferase / IMP cyclohydrolase: BFV64_01040.
  L-Homocysteine => L-Methionine. S-Methyl-L-methionine + L-Homocysteine <=> 2 L-Methionine (R11063, EC 2.1.1.10). Catalysed by homocysteine S-methyltransferase: BFV64_04585.
  Folate => Tetrahydrofolate. Tetrahydrofolate + 2 NAD+ <=> Folate + 2 NADH + 2 H+ (R00937, EC 1.5.1.3). Catalysed by dihydrofolate reductase: folA.
  Folate => Tetrahydrofolate. Tetrahydrofolate + 2 NADP+ <=> Folate + 2 NADPH + 2 H+ (R00940, EC 1.5.1.3). Catalysed by dihydrofolate reductase: folA.
  Folate <=> Dihydrofolate. Dihydrofolate + NAD+ <=> Folate + NADH + H+ (R02235, EC 1.5.1.3). Catalysed by dihydrofolate reductase: folA.
  Folate <=> Dihydrofolate. Dihydrofolate + NADP+ <=> Folate + NADPH + H+ (R02236, EC 1.5.1.3). Catalysed by dihydrofolate reductase: folA.

Other genes on the map
  BFV64_03515: dihydrolipoyl dehydrogenase [K00382; EC 1.8.1.4]
  BFV64_19035: glycine dehydrogenase (aminomethyl-transferring) [K00281; EC 1.4.4.2]
  BFV64_19040: glycine cleavage system H protein [K02437]

Compounds on the reference map, across all species
ATP; S-Adenosyl-L-methionine; S-Adenosyl-L-homocysteine; Glycine; L-Serine; L-Methionine; L-Cysteine; Tetrahydrofolate; Choline; 5,10-Methylenetetrahydrofolate; L-Homocysteine; Adenosine; Sarcosine; 10-Formyltetrahydrofolate; dTMP; dUMP; Dihydrofolate; 5-Methyltetrahydrofolate; 5,10-Methenyltetrahydrofolate; Folate; Betaine aldehyde; 5-Formiminotetrahydrofolate; Betaine; N,N-Dimethylglycine; L-Cystathionine; Folinic acid

Modules complete in this genome
  Tetrahydrofolate biosynthesis, GTP => THF (M00126)
  Cysteine biosynthesis, homocysteine + serine => cysteine (M00338)
  Betaine biosynthesis, choline => betaine (M00555)
  Glycine cleavage system (M00621)

Related pathways
  Glycine, serine and threonine metabolism; Cysteine and methionine metabolism; Folate biosynthesis
